# Metabolic pathways - Pannonibacter phragmitetus (part 7 of 9)
KEGG pathway pphr01100
Organism: Pannonibacter phragmitetus (Prokaryotes > Bacteria > Alphaproteobacteria > Pannonibacter)
Projected from a reference pathway through KEGG orthologs, so not all of it need apply to this organism.

## Further reactions
- Pyruvate <=> D-Alanine. D-Alanine + 2-Oxoglutarate <=> Pyruvate + D-Glutamate (R01148, EC 2.6.1.21). Catalysed by D-alanine transaminase: APZ00_18170.
- D-Alanine <=> D-Alanyl-D-alanine. ATP + 2 D-Alanine <=> ADP + Orthophosphate + D-Alanyl-D-alanine (R01150, EC 6.3.2.4). Catalysed by D-alanine-D-alanine ligase: APZ00_14385.
- Pyruvate <=> D-Alanine. D-Amino acid + Pyruvate <=> 2-Oxo acid + D-Alanine (R01344, EC 2.6.1.21). Catalysed by D-alanine transaminase: APZ00_18170.
- Pyruvate <=> Mercaptopyruvate. Mercaptopyruvate + Thioredoxin <=> Hydrogen sulfide + Pyruvate + Thioredoxin disulfide (R03105, EC 2.8.1.2). Catalysed by thiosulfate/3-mercaptopyruvate sulfurtransferase: APZ00_02105, sseA (APZ00_20700).
- 3-Sulfinylpyruvate <=> 3-Sulfino-L-alanine. 3-Sulfino-L-alanine + 2-Oxoglutarate <=> 3-Sulfinylpyruvate + L-Glutamate (R02619, EC 2.6.1.1). Catalysed by aspartate aminotransferase: APZ00_13740.
- L-Cysteine + [Enzyme]-cysteine <=> [Enzyme]-S-sulfanylcysteine. [Enzyme]-cysteine + L-Cysteine <=> [Enzyme]-S-sulfanylcysteine + L-Alanine (R07460, EC 2.8.1.7). Catalysed by cysteine desulfurase: APZ00_19100.
- Pyruvate <=> (R)-Lactate. (R)-Lactate + Quinone <=> Pyruvate + Hydroquinone (R11591, EC 1.1.5.12). Catalysed by D-lactate dehydrogenase (quinone): APZ00_11900.
- Mercaptopyruvate <=> L-Cysteine. L-Cysteine + 2-Oxoglutarate <=> Mercaptopyruvate + Glutamate (R00896, EC 2.6.1.1). Catalysed by aspartate aminotransferase: APZ00_13740.
- Phosphoenolpyruvate <=> Pyruvate. Nucleoside triphosphate + Pyruvate <=> NDP + Phosphoenolpyruvate (R02320, EC 2.7.1.40). Catalysed by pyruvate kinase: APZ00_04455, APZ00_09290.
- Oxaloacetate <=> L-Aspartate. L-Aspartate + H2O + Oxygen <=> Oxaloacetate + Ammonia + Hydrogen peroxide (R00357, EC 1.4.3.16). Catalysed by L-aspartate oxidase: APZ00_00785.
- Glyoxylate <=> Glycolate. Glycolate + NAD+ <=> Glyoxylate + NADH + H+ (R00717, EC 1.1.1.26). Catalysed by glyoxylate reductase: APZ00_06500.
- 2-Oxoglutarate <=> Succinyl-CoA. 2-Oxoglutarate + CoA + NAD+ <=> Succinyl-CoA + CO2 + NADH + H+ (R08549, EC 1.2.1.105). Catalysed by 2-oxoglutarate dehydrogenase E1 component: sucA; dihydrolipoyl dehydrogenase: APZ00_05520, APZ00_18075; 2-oxoglutarate dehydrogenase E2 component (dihydrolipoamide succinyltransferase): APZ00_05505.
- D-Glutamate <=> D-Glutamine. D-Glutamine + H2O <=> D-Glutamate + Ammonia (R01579, EC 3.5.1.2). Catalysed by glutaminase: APZ00_06330; phosphoribosylformylglycinamidine synthase subunit PurQ / glutaminase: APZ00_15410.
- Long-chain acyl-[acyl-carrier protein] <=> 5'-Methylthioadenosine. Acyl-[acyl-carrier protein] + S-Adenosyl-L-methionine <=> Acyl-carrier protein + 5'-Methylthioadenosine + N-Acyl-L-homoserine lactone (R08940, EC 2.3.1.184). Catalysed by acyl homoserine lactone synthase: APZ00_10305.
- Succinate semialdehyde <=> 2,4-Dihydroxyhept-2-enedioate. Succinate semialdehyde + Pyruvate <=> 2,4-Dihydroxyhept-2-enedioate (R01647, EC 4.1.2.52). Catalysed by 4-hydroxy-2-oxoheptanedioate aldolase: APZ00_02540, APZ00_15430, APZ00_24495.
- 4-Hydroxybutanoic acid <=> Succinate semialdehyde. 4-Hydroxybutanoic acid + NAD+ <=> Succinate semialdehyde + NADH + H+ (R01644, EC 1.1.1.61). Catalysed by 4-hydroxybutyrate dehydrogenase: APZ00_11925, APZ00_16710.
- 2-Methylpropanoyl-CoA <=> 2-Methylprop-2-enoyl-CoA. 2-Methylpropanoyl-CoA + Acceptor <=> 2-Methylprop-2-enoyl-CoA + Reduced acceptor (R02661, EC 1.3.8.7). Catalysed by acyl-CoA dehydrogenase: APZ00_04235.
- 2-Methylprop-2-enoyl-CoA <=> (S)-3-Hydroxyisobutyryl-CoA. 2-Methylprop-2-enoyl-CoA + H2O <=> (S)-3-Hydroxyisobutyryl-CoA (R04224, EC 4.2.1.17). Catalysed by enoyl-CoA hydratase: APZ00_06240; 3-hydroxyacyl-CoA dehydrogenase / enoyl-CoA hydratase / 3-hydroxybutyryl-CoA epimerase: APZ00_00370.
- (S)-3-Hydroxyisobutyrate <=> (S)-Methylmalonate semialdehyde. (S)-3-Hydroxyisobutyrate + NAD+ <=> (S)-Methylmalonate semialdehyde + NADH + H+ (R05066, EC 1.1.1.31). Catalysed by 3-hydroxyisobutyrate dehydrogenase: APZ00_22065.
- (S)-Methylmalonate semialdehyde <=> Propanoyl-CoA. (S)-Methylmalonate semialdehyde + CoA + NAD+ <=> Propanoyl-CoA + CO2 + NADH + H+ (R00935, EC 1.2.1.27). Catalysed by malonate-semialdehyde dehydrogenase (acetylating) / methylmalonate-semialdehyde dehydrogenase: APZ00_18225, APZ00_22915.
- (S)-Methylmalonate semialdehyde <=> Methylmalonate. (S)-Methylmalonate semialdehyde + NAD+ + H2O <=> Methylmalonate + NADH + H+ (R03869, EC 1.2.1.3). Catalysed by aldehyde dehydrogenase (NAD+): APZ00_02060, APZ00_23545.
- (S)-Methylmalonate semialdehyde <=> L-3-Aminoisobutanoate. L-Alanine + (S)-Methylmalonate semialdehyde <=> Pyruvate + L-3-Aminoisobutanoate (R04187, EC 2.6.1.18). Catalysed by beta-alanine--pyruvate transaminase: APZ00_18230.
- Phenylpyruvate <=> 2-Hydroxyphenylacetate. Phenylpyruvate + Oxygen <=> 2-Hydroxyphenylacetate + CO2 (R01372, EC 1.13.11.27). Catalysed by 4-hydroxyphenylpyruvate dioxygenase: APZ00_08855.
- D-Phenylalanine <=> Phenylpyruvate. D-Phenylalanine + 2-Oxoglutarate <=> Phenylpyruvate + D-Glutamate (R01582, EC 2.6.1.21). Catalysed by D-alanine transaminase: APZ00_18170.
- 2-Phenylacetamide <=> Phenylacetic acid. 2-Phenylacetamide + H2O <=> Phenylacetic acid + Ammonia (R02540, EC 3.5.1.4). Catalysed by amidase: APZ00_18280, APZ00_19370, APZ00_19520.
- Benzene-1,2,4-triol <=> 2-Maleylacetate. Benzene-1,2,4-triol + Oxygen <=> 2-Maleylacetate (R03891, EC 1.13.11.37). Catalysed by hydroxyquinol 1,2-dioxygenase: APZ00_19360.
- Benzene-1,2,4-triol <=> 3-Hydroxy-cis,cis-muconate. Benzene-1,2,4-triol + Oxygen <=> 3-Hydroxy-cis,cis-muconate (R04061, EC 1.13.11.37). Catalysed by hydroxyquinol 1,2-dioxygenase: APZ00_19360.
- 2,5-Dihydroxybenzoate <=> Maleylpyruvate. 2,5-Dihydroxybenzoate + Oxygen <=> Maleylpyruvate (R02656, EC 1.13.11.4). Catalysed by gentisate 1,2-dioxygenase: APZ00_11160.
- 3-Fumarylpyruvate <=> Fumarate + Pyruvate. 3-Fumarylpyruvate + H2O <=> Fumarate + Pyruvate (R01085, EC 3.7.1.20). Catalysed by fumarylpyruvate hydrolase: APZ00_13440.
- L-Phenylalanine <=> 2-Phenylacetamide. L-Phenylalanine + Oxygen <=> 2-Phenylacetamide + CO2 (R00698, EC 1.11.1.21). Catalysed by catalase-peroxidase: APZ00_23540.
- L-Phenylalanine <=> Phenethylamine. L-Phenylalanine <=> Phenethylamine + CO2 (R00699, EC 4.1.1.28). Catalysed by aromatic-L-amino-acid/L-tryptophan decarboxylase: APZ00_02375.
- Mandelonitrile <=> Prunasin. Prunasin + H2O <=> Mandelonitrile + D-Glucose (R02558, EC 3.2.1.21). Catalysed by beta-glucosidase: APZ00_00145, APZ00_07205.
- Prunasin <=> Amygdalin. Prunasin + D-Glucose <=> Amygdalin + H2O (R02985, EC 3.2.1.21). Catalysed by beta-glucosidase: APZ00_00145, APZ00_07205.
- Quercetin <=> Isoquercitrin. Isoquercitrin + H2O <=> Quercetin + beta-D-Glucose (R13065, EC 3.2.1.21). Catalysed by beta-glucosidase: APZ00_00145, APZ00_07205.
- Ferulate <=> Feruloyl-CoA. Ferulate + CoA + ATP <=> Feruloyl-CoA + Products of ATP breakdown (R05744, EC 6.2.1.34). Catalysed by trans-feruloyl-CoA synthase: APZ00_05260.
- 4-Coumaryl alcohol <=> p-Hydroxyphenyl lignin (R04007, EC 1.11.1.21). Catalysed by catalase-peroxidase: APZ00_23540.
- Coniferyl alcohol <=> Guaiacyl lignin (R02596, EC 1.11.1.21). Catalysed by catalase-peroxidase: APZ00_23540.
- Sinapyl alcohol <=> Syringyl lignin (R03919, EC 1.11.1.21). Catalysed by catalase-peroxidase: APZ00_23540.
- Itaconate <=> Itaconyl-CoA. ATP + Itaconate + CoA <=> ADP + Orthophosphate + Itaconyl-CoA (R02404, EC 6.2.1.5). Catalysed by succinyl-CoA synthetase alpha subunit: APZ00_05495; succinyl-CoA synthetase beta subunit: sucC.
- Glycerone phosphate <=> Methylglyoxal. Glycerone phosphate <=> Methylglyoxal + Orthophosphate (R01016, EC 4.2.3.3). Catalysed by methylglyoxal synthase: APZ00_03310.
- 2-Deoxy-5-keto-D-gluconic acid 6-phosphate <=> 2-Deoxy-5-keto-D-gluconic acid. 2-Deoxy-5-keto-D-gluconic acid + ATP <=> 2-Deoxy-5-keto-D-gluconic acid 6-phosphate + ADP (R05661, EC 2.7.1.92). Catalysed by 5-dehydro-2-deoxygluconokinase: APZ00_09975.
- D-Ribulose 5-phosphate <=> D-Ribulose. ATP + D-Ribulose <=> ADP + D-Ribulose 5-phosphate (R01526, EC 2.7.1.47). Catalysed by D-ribulokinase: APZ00_11235.
- GTP <=> GMP. GTP + H2O <=> GMP + Diphosphate (R00426, EC 3.6.1.9). Catalysed by nucleoside triphosphate diphosphatase: APZ00_18185.
- GTP <=> Guanosine 3'-diphosphate 5'-triphosphate. ATP + GTP <=> AMP + Guanosine 3'-diphosphate 5'-triphosphate (R00429, EC 2.7.6.5). Catalysed by GTP diphosphokinase / guanosine-3',5'-bis(diphosphate) 3'-diphosphatase: APZ00_22120.
- Guanosine 3'-diphosphate 5'-triphosphate <=> Guanosine 3',5'-bis(diphosphate). Guanosine 3'-diphosphate 5'-triphosphate + H2O <=> Guanosine 3',5'-bis(diphosphate) + Orthophosphate (R03409, EC 3.6.1.11, 3.6.1.40). Catalysed by exopolyphosphatase / guanosine-5'-triphosphate,3'-diphosphate pyrophosphatase: APZ00_18450, APZ00_20125.
- Guanosine 3',5'-bis(diphosphate) <=> GDP. Guanosine 3',5'-bis(diphosphate) + H2O <=> GDP + Diphosphate (R00336, EC 3.1.7.2). Catalysed by GTP diphosphokinase / guanosine-3',5'-bis(diphosphate) 3'-diphosphatase: APZ00_22120.
- GDP <=> GTP. GTP + Pyruvate <=> GDP + Phosphoenolpyruvate (R00430, EC 2.7.1.40). Catalysed by pyruvate kinase: APZ00_04455, APZ00_09290.
- GTP <=> 3',5'-Cyclic GMP. GTP <=> 3',5'-Cyclic GMP + Diphosphate (R00434, EC 4.6.1.1). Catalysed by adenylate cyclase: APZ00_08905, APZ00_09640, APZ00_16585, APZ00_20375, APZ00_21130, APZ00_22980, APZ00_23870.
- Guanine <=> GMP. GMP + Diphosphate <=> Guanine + 5-Phospho-alpha-D-ribose 1-diphosphate (R01229, EC 2.4.2.22, 2.4.2.8). Catalysed by hypoxanthine phosphoribosyltransferase: APZ00_06840; xanthine phosphoribosyltransferase: APZ00_16265.
- Xanthine <=> Xanthosine 5'-phosphate. Xanthosine 5'-phosphate + Diphosphate <=> Xanthine + 5-Phospho-alpha-D-ribose 1-diphosphate (R02142, EC 2.4.2.22, 2.4.2.8). Catalysed by hypoxanthine phosphoribosyltransferase: APZ00_06840; xanthine phosphoribosyltransferase: APZ00_16265.
- Xanthosine 5'-phosphate <=> Xanthosine. Xanthosine 5'-phosphate + H2O <=> Xanthosine + Orthophosphate (R02719, EC 3.1.3.5). Catalysed by 5'/3'-nucleotidase: APZ00_18960; 5'-nucleotidase / UDP-sugar diphosphatase: APZ00_24055.
- Xanthosine <=> Xanthine. Xanthosine + Orthophosphate <=> Xanthine + alpha-D-Ribose 1-phosphate (R02297, EC 2.4.2.1). Catalysed by purine-nucleoside phosphorylase: APZ00_03355.
- dGTP <=> dGMP. dGTP + H2O <=> dGMP + Diphosphate (R01855, EC 3.6.1.-). Catalysed by XTP/dITP diphosphohydrolase: APZ00_04630.
- dGTP <=> Deoxyguanosine. dGTP + H2O <=> Deoxyguanosine + Triphosphate (R01856, EC 3.1.5.1). Catalysed by dGTPase: APZ00_19020.
- Deoxyguanosine <=> dGMP. dGMP + H2O <=> Deoxyguanosine + Orthophosphate (R01968, EC 3.1.3.5, 3.1.3.89). Catalysed by 5'/3'-nucleotidase: APZ00_18960; 5'-nucleotidase: APZ00_00760; 5'-nucleotidase / UDP-sugar diphosphatase: APZ00_24055.
- Deoxyguanosine <=> Guanine. Deoxyguanosine + Orthophosphate <=> Guanine + 2-Deoxy-D-ribose 1-phosphate (R01969, EC 2.4.2.1). Catalysed by purine-nucleoside phosphorylase: APZ00_03355.
- Dihydrofolate <=> Folate. Dihydrofolate + NAD+ <=> Folate + NADH + H+ (R02235, EC 1.5.1.3). Catalysed by dihydrofolate reductase: APZ00_14515.
- Folate <=> Tetrahydrofolate. Tetrahydrofolate + 2 NAD+ <=> Folate + 2 NADH + 2 H+ (R00937, EC 1.5.1.3). Catalysed by dihydrofolate reductase: APZ00_14515.
- Tetrahydrofolate <=> 10-Formyltetrahydrofolate. 10-Formyltetrahydrofolate + H2O <=> Formate + Tetrahydrofolate (R00944, EC 3.5.1.10). Catalysed by formyltetrahydrofolate deformylase: APZ00_07340, purU (APZ00_21085).
- Folinic acid <=> 5,10-Methenyltetrahydrofolate. ATP + Folinic acid + H+ <=> ADP + Orthophosphate + 5,10-Methenyltetrahydrofolate (R02301, EC 6.3.3.2). Catalysed by 5-formyltetrahydrofolate cyclo-ligase: APZ00_09500.
- Tetrahydrofolate <=> 10-Formyltetrahydrofolate. L-Methionyl-tRNA + 10-Formyltetrahydrofolate <=> Tetrahydrofolate + N-Formylmethionyl-tRNA (R03940, EC 2.1.2.9). Catalysed by methionyl-tRNA formyltransferase: APZ00_03185.
- Tetrahydrofolate <=> 5,10-Methenyltetrahydrofolate. 5'-Phosphoribosylglycinamide + 5,10-Methenyltetrahydrofolate + H2O <=> 5'-Phosphoribosyl-N-formylglycinamide + Tetrahydrofolate (R04326, EC 2.1.2.2). Catalysed by phosphoribosylglycinamide formyltransferase 1: APZ00_18475.
- Folate <=> Tetrahydrofolate. Tetrahydrofolate + 2 NADP+ <=> Folate + 2 NADPH + 2 H+ (R00940, EC 1.5.1.3). Catalysed by dihydrofolate reductase: APZ00_14515.
- Dihydrofolate <=> Folate. Dihydrofolate + NADP+ <=> Folate + NADPH + H+ (R02236, EC 1.5.1.3). Catalysed by dihydrofolate reductase: APZ00_14515.
- L-Methionine <=> Methanethiol. O-Acetyl-L-homoserine + Methanethiol <=> L-Methionine + Acetate (R00651, EC 2.5.1.49). Catalysed by O-acetylhomoserine (thiol)-lyase: APZ00_21905.
- Thiosulfate <=> Sulfite. Thiosulfate + Cyanide ion <=> Sulfite + Thiocyanate (R01931, EC 2.8.1.1). Catalysed by thiosulfate/3-mercaptopyruvate sulfurtransferase: APZ00_02105, sseA.
- AMP <=> Adenine. AMP + H2O <=> Adenine + D-Ribose 5-phosphate (R00182, EC 3.2.2.4). Catalysed by AMP nucleosidase: APZ00_00860.
- Adenosine <=> Adenine. Adenosine + Orthophosphate <=> Adenine + alpha-D-Ribose 1-phosphate (R01561, EC 2.4.2.1). Catalysed by purine-nucleoside phosphorylase: APZ00_03355; purine-nucleoside/S-methyl-5'-thioadenosine phosphorylase / adenosine deaminase: APZ00_13495.
- AMP <=> Adenine. AMP + Diphosphate <=> Adenine + 5-Phospho-alpha-D-ribose 1-diphosphate (R00190, EC 2.4.2.7). Catalysed by adenine phosphoribosyltransferase: APZ00_13395.
- ATP <=> AMP. ATP + H2O <=> AMP + Diphosphate (R00087, EC 3.6.1.9). Catalysed by nucleoside triphosphate diphosphatase: APZ00_18185.
- ATP <=> 3',5'-Cyclic AMP. ATP <=> 3',5'-Cyclic AMP + Diphosphate (R00089, EC 4.6.1.1). Catalysed by adenylate cyclase: APZ00_08905, APZ00_09640, APZ00_16585, APZ00_20375, APZ00_21130, APZ00_22980, APZ00_23870.
- 3',5'-Cyclic AMP <=> AMP. 3',5'-Cyclic AMP + H2O <=> AMP (R00191, EC 3.1.4.53). Catalysed by 3',5'-cyclic-AMP phosphodiesterase: APZ00_13015, APZ00_19670, APZ00_20345, APZ00_20620.
- dATP <=> dADP. dATP + Pyruvate <=> dADP + Phosphoenolpyruvate (R01138, EC 2.7.1.40). Catalysed by pyruvate kinase: APZ00_04455, APZ00_09290.
- dADP <=> dAMP. ATP + dAMP <=> ADP + dADP (R01547, EC 2.7.4.3). Catalysed by adenylate kinase: APZ00_21550.
- dAMP <=> Deoxyadenosine. dAMP + H2O <=> Deoxyadenosine + Orthophosphate (R02088, EC 3.1.3.5, 3.1.3.89). Catalysed by 5'/3'-nucleotidase: APZ00_18960; 5'-nucleotidase: APZ00_00760; 5'-nucleotidase / UDP-sugar diphosphatase: APZ00_24055.
- Deoxyadenosine <=> Deoxyinosine. Deoxyadenosine + H2O <=> Deoxyinosine + Ammonia (R02556, EC 3.5.4.4). Catalysed by adenosine deaminase: APZ00_03375.
- Deoxyadenosine <=> Adenine. Deoxyadenosine + Orthophosphate <=> Adenine + 2-Deoxy-D-ribose 1-phosphate (R02557, EC 2.4.2.1). Catalysed by purine-nucleoside phosphorylase: APZ00_03355.
- Methanesulfonic acid <=> Sulfite. Methanesulfonic acid + Reduced FMN + Oxygen <=> FMN + Sulfite + H2O + Formaldehyde (R10206, EC 1.14.14.34, 1.14.14.5). Catalysed by FMN reductase: APZ00_16160; alkanesulfonate monooxygenase: APZ00_16150.
- Cob(I)yrinate a,c diamide <=> Adenosyl cobyrinate a,c diamide. Cob(I)yrinate a,c diamide + ATP <=> Adenosyl cobyrinate a,c diamide + Triphosphate (R05220, EC 2.5.1.17). Catalysed by cob(I)alamin adenosyltransferase: APZ00_06730; cob(I)alamin adenosyltransferase: APZ00_21335.
- 1-(5'-Phosphoribosyl)-5-amino-4-imidazolecarboxamide <=> 5-Amino-4-imidazolecarboxyamide. 1-(5'-Phosphoribosyl)-5-amino-4-imidazolecarboxamide + Diphosphate <=> 5-Amino-4-imidazolecarboxyamide + 5-Phospho-alpha-D-ribose 1-diphosphate (R04378, EC 2.4.2.7). Catalysed by adenine phosphoribosyltransferase: APZ00_13395.
- Hypoxanthine <=> Adenine. Adenine + H2O <=> Hypoxanthine + Ammonia (R01244, EC 3.5.4.2). Catalysed by adenine deaminase: APZ00_05535, APZ00_19555.
- Hypoxanthine <=> Deoxyinosine. Deoxyinosine + Orthophosphate <=> Hypoxanthine + 2-Deoxy-D-ribose 1-phosphate (R02748, EC 2.4.2.1). Catalysed by purine-nucleoside phosphorylase: APZ00_03355.
- IMP <=> Hypoxanthine. IMP + Diphosphate <=> Hypoxanthine + 5-Phospho-alpha-D-ribose 1-diphosphate (R01132, EC 2.4.2.8). Catalysed by hypoxanthine phosphoribosyltransferase: APZ00_06840.
- Dimethylallyl diphosphate <=> tRNA containing 6-isopentenyladenosine. Dimethylallyl diphosphate + tRNA adenine <=> Diphosphate + tRNA containing 6-isopentenyladenosine (R01122, EC 2.5.1.75). Catalysed by tRNA dimethylallyltransferase: APZ00_14555.
- 3-Methyl-2-oxobutanoic acid <=> L-Valine. L-Valine + H2O + NAD+ <=> 3-Methyl-2-oxobutanoic acid + Ammonia + NADH + H+ (R01434, EC 1.4.1.9). Catalysed by leucine dehydrogenase: APZ00_09050.
- (S)-3-Methyl-2-oxopentanoic acid <=> L-Isoleucine. L-Isoleucine + NAD+ + H2O <=> (S)-3-Methyl-2-oxopentanoic acid + Ammonia + NADH + H+ (R02196, EC 1.4.1.9). Catalysed by leucine dehydrogenase: APZ00_09050.
- alpha-D-Glucose <=> D-Fructose (R00878, EC 5.3.1.5). Catalysed by xylose isomerase: APZ00_08840.
- D-Fructose <=> D-Fructose 6-phosphate. ATP + D-Fructose <=> ADP + D-Fructose 6-phosphate (R00760, EC 2.7.1.4). Catalysed by fructokinase: APZ00_19640, APZ00_19960.
- D-Fructose 1-phosphate <=> Glycerone phosphate. D-Fructose 1-phosphate <=> Glycerone phosphate + D-Glyceraldehyde (R02568, EC 4.1.2.13). Catalysed by fructose-bisphosphate aldolase, class II: APZ00_09465, APZ00_13060.
- D-Mannose <=> D-Mannose 6-phosphate. Protein N(pi)-phospho-L-histidine + D-Mannose <=> Protein histidine + D-Mannose 6-phosphate (R02630, EC 2.7.1.191). Catalysed by mannose PTS system EIIA component: APZ00_05645.
- alpha-D-Glucose <=> beta-D-Glucose (R01602, EC 5.1.3.3). Catalysed by aldose 1-epimerase: APZ00_03410, APZ00_25005.
- beta-D-Glucose <=> beta-D-Glucose 6-phosphate. ATP + beta-D-Glucose <=> ADP + beta-D-Glucose 6-phosphate (R01600, EC 2.7.1.2). Catalysed by glucokinase: APZ00_03305.
- CTP <=> CMP. CTP + H2O <=> CMP + Diphosphate (R00515, EC 3.6.1.9, 3.6.1.-). Catalysed by nucleoside triphosphate diphosphatase: APZ00_18185; nucleoside triphosphate pyrophosphatase: APZ00_06520, APZ00_24065.
- CMP <=> Cytidine. CMP + H2O <=> Cytidine + Orthophosphate (R00511, EC 3.1.3.5). Catalysed by 5'/3'-nucleotidase: APZ00_18960; 5'-nucleotidase / UDP-sugar diphosphatase: APZ00_24055.
- Cytidine <=> Uridine. Cytidine + H2O <=> Uridine + Ammonia (R01878, EC 3.5.4.5). Catalysed by cytidine deaminase: APZ00_03350.
- Uracil <=> Cytosine. Cytosine + H2O <=> Uracil + Ammonia (R00974, EC 3.5.4.1). Catalysed by cytosine/creatinine deaminase: APZ00_08980, APZ00_12535.
- Uracil <=> Pseudouridine 5'-phosphate. Uracil + D-Ribose 5-phosphate <=> Pseudouridine 5'-phosphate + H2O (R01055, EC 4.2.1.70). Catalysed by pseudouridylate synthase: APZ00_15150.
- CDP <=> CMP. ATP + CMP <=> ADP + CDP (R00512, EC 2.7.4.25). Catalysed by CMP/dCMP kinase: APZ00_05355.
- dCTP <=> dUTP. dCTP + H2O <=> dUTP + Ammonia (R02325, EC 3.5.4.13). Catalysed by dCTP deaminase: APZ00_00395.
- dUDP <=> dUMP. ATP + dUMP <=> ADP + dUDP (R02098, EC 2.7.4.9). Catalysed by dTMP kinase: APZ00_18350.
- D-Lysine <=> 6-Amino-2-oxohexanoate. D-Lysine + 2-Oxo acid <=> 6-Amino-2-oxohexanoate + D-Amino acid (R02851, EC 2.6.1.21). Catalysed by D-alanine transaminase: APZ00_18170.
- Cadaverine <=> 5-Aminopentanal. Cadaverine + H2O + Oxygen <=> 5-Aminopentanal + Ammonia + Hydrogen peroxide (R06740, EC 1.4.3.21). Catalysed by primary-amine oxidase: APZ00_11310.
- L-Serine <=> Dehydroalanine. L-Serine <=> Dehydroalanine + H2O (R00590, EC 4.3.1.17). Catalysed by L-serine dehydratase: APZ00_21010.
- L-Serine <=> 5,10-Methylenetetrahydromethanopterin. L-Serine + 5,6,7,8-Tetrahydromethanopterin <=> 5,10-Methylenetetrahydromethanopterin + Glycine + H2O (R09099, EC 2.1.2.1). Catalysed by glycine hydroxymethyltransferase: APZ00_03870, glyA.
- N-Acetyl-D-glucosamine <=> N-Acetyl-alpha-D-glucosamine 1-phosphate. N-Acetyl-D-glucosamine + ATP <=> N-Acetyl-alpha-D-glucosamine 1-phosphate + ADP (R08968, EC 2.7.1.162, 2.7.1.-). Catalysed by N-acetylmuramate 1-kinase: APZ00_05625.
- Chitobiose <=> N-Acetyl-D-glucosamine. Chitobiose + H2O <=> 2 N-Acetyl-D-glucosamine (R00022, EC 3.2.1.52). Catalysed by beta-N-acetylhexosaminidase: APZ00_12035, APZ00_19000.
- Uroporphyrinogen I <=> Coproporphyrinogen I. Uroporphyrinogen I <=> Coproporphyrinogen I + 4 CO2 (R04972, EC 4.1.1.37). Catalysed by uroporphyrinogen decarboxylase: APZ00_06530.
- Heme <=> Heme O. Heme + H2O + trans,trans-Farnesyl diphosphate <=> Heme O + Diphosphate (R07411, EC 2.5.1.141). Catalysed by heme o synthase: APZ00_01100.
- Heme O <=> Heme A. Heme O + H2O + 2 Acceptor <=> Heme A + 2 Reduced acceptor (R07412, EC 1.17.99.9). Catalysed by heme a synthase: APZ00_21910.
- Hydroxyproline <=> L-1-Pyrroline-3-hydroxy-5-carboxylate. Hydroxyproline + NAD+ <=> L-1-Pyrroline-3-hydroxy-5-carboxylate + NADH + H+ (R03291, EC 1.5.1.2). Catalysed by pyrroline-5-carboxylate reductase: APZ00_13520.
- Hydroxyproline <=> L-1-Pyrroline-3-hydroxy-5-carboxylate. Hydroxyproline + NADP+ <=> L-1-Pyrroline-3-hydroxy-5-carboxylate + NADPH + H+ (R03293, EC 1.5.1.2). Catalysed by pyrroline-5-carboxylate reductase: APZ00_13520.
- alpha-D-Ribose 1-phosphate <=> D-Ribose 5-phosphate (R01057, EC 5.4.2.2, 5.4.2.7). Catalysed by phosphopentomutase: APZ00_03370; phosphomannomutase / phosphoglucomutase: APZ00_03405.
- UMP <=> UTP. UTP + H2O <=> UMP + Diphosphate (R00662, EC 3.6.1.9, 3.6.1.-). Catalysed by nucleoside triphosphate diphosphatase: APZ00_18185; nucleoside triphosphate pyrophosphatase: APZ00_06520, APZ00_24065.
- UMP <=> Uridine. UMP + H2O <=> Uridine + Orthophosphate (R00963, EC 3.1.3.5). Catalysed by 5'/3'-nucleotidase: APZ00_18960; 5'-nucleotidase / UDP-sugar diphosphatase: APZ00_24055.
- UMP <=> Uracil. UMP + Diphosphate <=> Uracil + 5-Phospho-alpha-D-ribose 1-diphosphate (R00966, EC 2.4.2.9). Catalysed by uracil phosphoribosyltransferase: APZ00_03390.
- Thiamin diphosphate <=> Thiamin triphosphate. Thiamin diphosphate + ADP <=> Thiamin triphosphate + AMP (R11319, EC 2.7.4.3). Catalysed by adenylate kinase: APZ00_21550.
- Inositol 1-phosphate <=> myo-Inositol. Inositol 1-phosphate + H2O <=> myo-Inositol + Orthophosphate (R01185, EC 3.1.3.25). Catalysed by myo-inositol-1(or 4)-monophosphatase: APZ00_01155, APZ00_08450, APZ00_09445, APZ00_12815, APZ00_19250.
- myo-Inositol <=> 2,4,6/3,5-Pentahydroxycyclohexanone. myo-Inositol + NAD+ <=> 2,4,6/3,5-Pentahydroxycyclohexanone + NADH + H+ (R01183, EC 1.1.1.18). Catalysed by myo-inositol 2-dehydrogenase / D-chiro-inositol 1-dehydrogenase: APZ00_09970, APZ00_11515.
- 2,4,6/3,5-Pentahydroxycyclohexanone <=> 3D-3,5/4-Trihydroxycyclohexane-1,2-dione. 2,4,6/3,5-Pentahydroxycyclohexanone <=> 3D-3,5/4-Trihydroxycyclohexane-1,2-dione + H2O (R02782, EC 4.2.1.44). Catalysed by inosose dehydratase: APZ00_09985.
- 3D-3,5/4-Trihydroxycyclohexane-1,2-dione <=> 5-Deoxy-D-glucuronate. 3D-3,5/4-Trihydroxycyclohexane-1,2-dione + H2O <=> 5-Deoxy-D-glucuronate (R08603, EC 3.7.1.22). Catalysed by 3D-(3,5/4)-trihydroxycyclohexane-1,2-dione acylhydrolase (decyclizing): APZ00_09980.
- 5-Deoxy-D-glucuronate <=> 2-Deoxy-5-keto-D-gluconic acid (R08503, EC 5.3.1.30). Catalysed by 5-deoxy-glucuronate isomerase: APZ00_09995.
- Menaquinone <=> Menaquinol. Menaquinone + H+ + NADH <=> Menaquinol + NAD+ (R02964, EC 1.6.5.2). Catalysed by NAD(P)H dehydrogenase (quinone): APZ00_23340.
- 4-Hydroxybenzoate <=> 4-Hydroxybenzaldehyde. 4-Hydroxybenzaldehyde + NAD+ + H2O <=> 4-Hydroxybenzoate + NADH + H+ (R01293, EC 1.2.1.28). Catalysed by benzaldehyde dehydrogenase (NAD): APZ00_17785.
- 4-Hydroxybenzoate <=> 3,4-Dihydroxybenzoate. 4-Hydroxybenzoate + Oxygen + NADPH + H+ <=> 3,4-Dihydroxybenzoate + NADP+ + H2O (R01298, EC 1.14.13.2). Catalysed by p-hydroxybenzoate 3-monooxygenase: APZ00_15275.
- 2-Polyprenyl-6-methoxyphenol <=> 2-Polyprenyl-6-methoxy-1,4-benzoquinone. 2-Polyprenyl-6-methoxyphenol + Oxygen <=> 2-Polyprenyl-6-methoxy-1,4-benzoquinone + H2O (R08773, EC 1.14.13.-). Catalysed by 2-octaprenyl-6-methoxyphenol hydroxylase: APZ00_06715, APZ00_18855.
- 2-Polyprenyl-6-methoxy-1,4-benzoquinone <=> 2-Polyprenyl-3-methyl-6-methoxy-1,4-benzoquinone. 2-Polyprenyl-6-methoxy-1,4-benzoquinone + S-Adenosyl-L-methionine <=> 2-Polyprenyl-3-methyl-6-methoxy-1,4-benzoquinone + S-Adenosyl-L-homocysteine (R08774). Catalysed by demethylmenaquinone methyltransferase / 2-methoxy-6-polyprenyl-1,4-benzoquinol methylase: APZ00_06250.
- Links Ubiquinol and Ubiquinone. 2 Ubiquinol + Oxygen + 4 H+ <=> 2 Ubiquinone + 2 H2O + 4 H+ (R11325, EC 7.1.1.7). Catalysed by cytochrome bd ubiquinol oxidase subunit I: APZ00_02670, APZ00_22900; cytochrome bd ubiquinol oxidase subunit II: APZ00_02665, APZ00_22895.
- Links Ubiquinol and Ubiquinone. 2 Ubiquinol + Oxygen + 8 H+ <=> 2 Ubiquinone + 2 H2O + 8 H+ (R11335, EC 7.1.1.3). Catalysed by cytochrome o ubiquinol oxidase subunit II: APZ00_04155; cytochrome o ubiquinol oxidase subunit I: APZ00_04150.
- Carboxynorspermidine <=> Norspermidine. Carboxynorspermidine <=> Norspermidine + CO2 (R09082, EC 4.1.1.96). Catalysed by carboxynorspermidine decarboxylase: APZ00_18870.
- meso-2,6-Diaminoheptanedioate <=> UDP-N-acetylmuramoyl-L-alanyl-gamma-D-glutamyl-meso-2,6-diaminopimelate. ATP + UDP-N-acetylmuramoyl-L-alanyl-D-glutamate + meso-2,6-Diaminoheptanedioate <=> ADP + Orthophosphate + UDP-N-acetylmuramoyl-L-alanyl-gamma-D-glutamyl-meso-2,6-diaminopimelate (R02788, EC 6.3.2.13). Catalysed by UDP-N-acetylmuramoyl-L-alanyl-D-glutamate--2,6-diaminopimelate ligase: APZ00_14345.
- UDP-N-acetylmuramoyl-L-alanyl-gamma-D-glutamyl-meso-2,6-diaminopimelate <=> UDP-N-acetylmuramoyl-L-alanyl-D-glutamyl-6-carboxy-L-lysyl-D-alanyl-D-alanine. ATP + UDP-N-acetylmuramoyl-L-alanyl-gamma-D-glutamyl-meso-2,6-diaminopimelate + D-Alanyl-D-alanine <=> ADP + Orthophosphate + UDP-N-acetylmuramoyl-L-alanyl-D-glutamyl-6-carboxy-L-lysyl-D-alanyl-D-alanine (R04617, EC 6.3.2.10). Catalysed by UDP-N-acetylmuramoyl-tripeptide--D-alanyl-D-alanine ligase: APZ00_14350.
- UDP-N-acetylmuramoyl-L-alanyl-D-glutamyl-6-carboxy-L-lysyl-D-alanyl-D-alanine <=> Undecaprenyl-diphospho-N-acetylmuramoyl-L-alanyl-D-glutamyl-meso-2,6-diaminopimeloyl-D-alanyl-D-alanine. UDP-N-acetylmuramoyl-L-alanyl-D-glutamyl-6-carboxy-L-lysyl-D-alanyl-D-alanine + di-trans,poly-cis-Undecaprenyl phosphate <=> UMP + Undecaprenyl-diphospho-N-acetylmuramoyl-L-alanyl-D-glutamyl-meso-2,6-diaminopimeloyl-D-alanyl-D-alanine (R05630, EC 2.7.8.13). Catalysed by phospho-N-acetylmuramoyl-pentapeptide-transferase: mraY (APZ00_14355).
- Undecaprenyl-diphospho-N-acetylmuramoyl-L-alanyl-D-glutamyl-meso-2,6-diaminopimeloyl-D-alanyl-D-alanine <=> Undecaprenyl-diphospho-N-acetylmuramoyl-(N-acetylglucosamine)-L-alanyl-D-glutamyl-meso-2,6-diaminopimeloyl-D-alanyl-D-alanine. Undecaprenyl-diphospho-N-acetylmuramoyl-L-alanyl-D-glutamyl-meso-2,6-diaminopimeloyl-D-alanyl-D-alanine + UDP-N-acetyl-alpha-D-glucosamine <=> Undecaprenyl-diphospho-N-acetylmuramoyl-(N-acetylglucosamine)-L-alanyl-D-glutamyl-meso-2,6-diaminopimeloyl-D-alanyl-D-alanine + UDP (R05032, EC 2.4.1.227). Catalysed by UDP-N-acetylglucosamine--N-acetylmuramyl-(pentapeptide) pyrophosphoryl-undecaprenol N-acetylglucosamine transferase: APZ00_14370.
- UDP-glucose <=> D-Glucose 1-phosphate. UDP-glucose + H2O <=> UMP + D-Glucose 1-phosphate (R00287, EC 3.6.1.9). Catalysed by nucleoside triphosphate diphosphatase: APZ00_18185.
- Sucrose <=> D-Glucose + D-Fructose. Sucrose + H2O <=> D-Fructose + D-Glucose (R00801, EC 3.2.1.20). Catalysed by alpha-glucosidase: APZ00_00120, APZ00_12780.
- UDP-glucose <=> alpha,alpha'-Trehalose 6-phosphate. UDP-glucose + alpha-D-Glucose 6-phosphate <=> UDP + alpha,alpha'-Trehalose 6-phosphate (R02737, EC 2.4.1.15). Catalysed by trehalose 6-phosphate synthase: APZ00_08850.
- alpha,alpha'-Trehalose 6-phosphate <=> alpha,alpha-Trehalose. alpha,alpha'-Trehalose 6-phosphate + H2O <=> alpha,alpha-Trehalose + Orthophosphate (R02778, EC 3.1.3.12). Catalysed by trehalose 6-phosphate phosphatase: APZ00_08845.
- Cellobiose <=> D-Glucose. Cellobiose + H2O <=> 2 D-Glucose (R00306, EC 3.2.1.21). Catalysed by beta-glucosidase: APZ00_00145, APZ00_07205.
- Cellulose <=> Cellodextrin. Cellulose + H2O <=> Cellulose + Cellodextrin (R11307, EC 3.2.1.4). Catalysed by endoglucanase: APZ00_04210.
- Cellodextrin <=> Cellobiose. Cellodextrin + (n-2) H2O <=> (n-2) D-Glucose + Cellobiose (R02887, EC 3.2.1.21). Catalysed by beta-glucosidase: APZ00_00145, APZ00_07205.
- Cellodextrin <=> Cellobiose (R11308, EC 3.2.1.4). Catalysed by endoglucanase: APZ00_04210.
- beta-D-Glucoside <=> D-Glucose. beta-D-Glucoside + H2O <=> D-Glucose + ROH (R03527, EC 3.2.1.21). Catalysed by beta-glucosidase: APZ00_00145, APZ00_07205.
